# Cardiolipin Biosynthesis CL(10:0/i-17:0/a-21:0/a-21:0) (SMP0181981, PW183673)

Organism: Homo sapiens
Category: Metabolite Pathway / Metabolic

## Summary
Cardiolipin (CL) is an important component of the inner mitochondrial membrane where it constitutes about 20% of the total lipid composition. It is essential for the optimal function of numerous enzymes that are involved in mitochondrial energy metabolism (Wikipedia). Cardiolipin biosynthesis occurs mainly in the mitochondria, but there also exists an alternative synthesis route for CDP-diacylglycerol that takes place in the endoplasmic reticulum. This second route may supplement this pathway. All membrane-localized enzymes are coloured dark green in the image. First, dihydroxyacetone phosphate (or glycerone phosphate) from glycolysis is used by the cytosolic enzyme glycerol-3-phosphate dehydrogenase [NAD(+)] to synthesize sn-glycerol 3-phosphate. Second, the mitochondrial outer membrane enzyme glycerol-3-phosphate acyltransferase esterifies an acyl-group to the sn-1 position of sn-glycerol 3-phosphate to form 1-acyl-sn-glycerol 3-phosphate (lysophosphatidic acid or LPA). Third, the enzyme 1-acyl-sn-glycerol-3-phosphate acyltransferase converts LPA into phosphatidic acid (PA or 1,2-diacyl-sn-glycerol 3-phosphate) by esterifying an acyl-group to the sn-2 position of the glycerol backbone. PA is then transferred to the inner mitochondrial membrane to continue cardiolipin synthesis. Fourth, magnesium-dependent phosphatidate cytidylyltransferase catalyzes the conversion of PA into CDP-diacylglycerol. Fifth, CDP-diacylglycerol--glycerol-3-phosphate 3-phosphatidyltransferase synthesizes phosphatidylglycerophosphate (PGP). Sixth, phosphatidylglycerophosphatase and protein-tyrosine phosphatase dephosphorylates PGP to form phosphatidylglycerol (PG). Last, cardiolipin synthase catalyzes the synthesis of cardiolipin by transferring a phosphatidyl group from a second CDP-diacylglycerol to PG. It requires a divalent metal cation cofactor.

## Reactions among these elements
1. Dihydroxyacetone phosphate + NADH => Glycerol 3-phosphate + NAD; enzyme: Glycerol-3-phosphate dehydrogenase [NAD(+)], cytoplasmic (GPD1)
2. Decanoyl-CoA + Glycerol 3-phosphate => Coenzyme A + LysoPA(10:0/0:0); enzyme: Glycerol-3-phosphate acyltransferase (GPAM), glycerol-3-phosphate acyltransferase
3. LysoPA(10:0/0:0) + Isoheptadecanoyl-CoA => Coenzyme A + PA(10:0/i-17:0); enzyme: 1-Acyl-sn-glycerol-3-phosphate acyltransferase epsilon

## Proteins
Glycerol-3-phosphate dehydrogenase [NAD(+)], cytoplasmic (GPD1, P21695); 1-Acyl-sn-glycerol-3-phosphate acyltransferase epsilon (AGPAT5, Q9NUQ2); Phosphatidate cytidylyltransferase 2 (CDS2, O95674); CDP-diacylglycerol--glycerol-3-phosphate 3-phosphatidyltransferase, mitochondrial (PGS1, Q32NB8); Phosphatidylglycerophosphatase and protein-tyrosine phosphatase 1 (PTPMT1, Q8WUK0); Cardiolipin synthase (CRLS1, Q9UJA2); Glycerol-3-phosphate acyltransferase

## Genes in the diagram
GPAM

## Metabolites
CDP-DG(a-21:0/a-21:0); Coenzyme A; Cytidine monophosphate; Cytidine triphosphate; Decanoyl-CoA; Dihydroxyacetone phosphate; Glycerol 3-phosphate; Hydrogen Ion; Isoheptadecanoyl-CoA; LysoPA(10:0/0:0); NAD; NADH; PA(10:0/i-17:0); PG(16:0/16:0); Phosphate; Pyrophosphate; Water

## References
PMID 16678169, PMID 21173190, PMID 22409430, PMID 16460752, PMID 24549054, PMID 7772607, PMID 14702039, PMID 17974005